One subsystem of m9-EX_pyr_e:5.0-EX_ura_e:6.67Context_Model (extrevaro/e-merlin), a genome-scale metabolic model of Escherichia coli str. K-12 substr. MG1655: 5 reactions and 8 genes.
The model file names no subsystems; reactions are grouped by the subsystem or pathway that their identifiers have in BiGG, VMH, KEGG or MetaCyc, so a group may be only a fragment of its pathway.

1. Glycine hydroxymethyltransferase, reversible, EC 2.1.2.1
   5,6,7,8-Tetrahydrofolate + L-Serine ⇌ Glycine + H2O + 5,10-Methylenetetrahydrofolate  (cytosol)
   Genes: glyA [b2551]

2. Glycerate kinase, EC 2.7.1.165, 2.7.1.31
   ATP C10H12N5O13P3 + (R)-Glycerate → ADP C10H12N5O10P2 + D-Glycerate 2-phosphate + H+  (cytosol)
   Genes: garK [b3124]

3. Phospho-L-serine phosphatase (periplasmic), EC 3.1.3.3
   H2O + O-Phospho-L-serine → Phosphate + L-Serine  (periplasm)
   Genes: aphA [b4055]

4. L-serine deaminase, EC 4.3.1.15, 4.3.1.17, 4.3.1.19
   L-Serine → Ammonium + Pyruvate  (cytosol)
   Genes: sdaA [b1814] or sdaB [b2797] or tnaA [b3708] or tdcG [b4471]

5. L-threonine dehydrogenase, EC 1.1.1.103
   NAD+ + L-Threonine → L-2-Amino-3-oxobutanoate + H+ + NADH  (cytosol)
   Genes: tdh [b3616]

Subsystem: Glycine and Serine Metabolism